# Cardiolipin Biosynthesis CL(13:0/i-16:0/23:0/a-25:0) (SMP0198110)

Organism: Homo sapiens
Category: Metabolic

## Description
Cardiolipin (CL) is an important component of the inner mitochondrial membrane where it constitutes about 20% of the total lipid composition. It is essential for the optimal function of numerous enzymes that are involved in mitochondrial energy metabolism (Wikipedia). Cardiolipin biosynthesis occurs mainly in the mitochondria, but there also exists an alternative synthesis route for CDP-diacylglycerol that takes place in the endoplasmic reticulum. This second route may supplement this pathway. All membrane-localized enzymes are coloured dark green in the image. First, dihydroxyacetone phosphate (or glycerone phosphate) from glycolysis is used by the cytosolic enzyme glycerol-3-phosphate dehydrogenase [NAD(+)] to synthesize sn-glycerol 3-phosphate. Second, the mitochondrial outer membrane enzyme glycerol-3-phosphate acyltransferase esterifies an acyl-group to the sn-1 position of sn-glycerol 3-phosphate to form 1-acyl-sn-glycerol 3-phosphate (lysophosphatidic acid or LPA). Third, the enzyme 1-acyl-sn-glycerol-3-phosphate acyltransferase converts LPA into phosphatidic acid (PA or 1,2-diacyl-sn-glycerol 3-phosphate) by esterifying an acyl-group to the sn-2 position of the glycerol backbone. PA is then transferred to the inner mitochondrial membrane to continue cardiolipin synthesis. Fourth, magnesium-dependent phosphatidate cytidylyltransferase catalyzes the conversion of PA into CDP-diacylglycerol. Fifth, CDP-diacylglycerol--glycerol-3-phosphate 3-phosphatidyltransferase synthesizes phosphatidylglycerophosphate (PGP). Sixth, phosphatidylglycerophosphatase and protein-tyrosine phosphatase dephosphorylates PGP to form phosphatidylglycerol (PG). Last, cardiolipin synthase catalyzes the synthesis of cardiolipin by transferring a phosphatidyl group from a second CDP-diacylglycerol to PG. It requires a divalent metal cation cofactor.

## References
PMID 16678169, PMID 21173190, PMID 22409430, PMID 16460752, PMID 24549054, PMID 7772607, PMID 14702039, PMID 17974005